One subsystem of 1841868.3 (emmamglass/ProbioticsAndWomensHealth), a genome-scale metabolic model of Provencibacterium massiliense: 3 reactions and 5 genes.
The model file names no subsystems; reactions are grouped by the subsystem or pathway that their identifiers have in BiGG, VMH, KEGG or MetaCyc, so a group may be only a fragment of its pathway.
Identifiers like rtg:NCTC13098_06494 are KEGG genes, often of other species, which seem to stand in for this genome's matching genes.

1. Acetyl-Coa:Phosphate Acetyltransferase, EC 2.3.1.8
   Phosphate + Acetyl-CoA <-> Acetylphosphate + CoA  (cytosol)
   Genes: rtg:NCTC13098_06494 or fpla:A4U99_02280 or rus:RBI_I00814

2. Acetate Kinase (Ec:2.7.2.1), EC 2.7.2.15
   ATP + Acetate <-> ADP + Acetylphosphate  (cytosol)
   Genes: esr:ES1_07320

3. (5-L-Glutamyl)-Peptide:Taurine 5-Glutamyltransferase, EC 2.3.2.2
   Taurine + (5-L-Glutamyl)-peptide <-> 5-Glutamyl-taurine + Peptide  (cytosol)
   Genes: roo:G5S37_31785

Genes: rtg:NCTC13098_06494, fpla:A4U99_02280, rus:RBI_I00814, esr:ES1_07320, roo:G5S37_31785

Subsystem: Taurine and hypotaurine metabolism